Organism: Saccharomyces cerevisiae S288C
Source: YMDB

## Reactions of these enzymes among the pathway's metabolites
1. PA(12:0/12:0) + Hydrogen Ion + Cytidine triphosphate => Pyrophosphate + CDP-DG(12:0/12:0); enzyme: Phosphatidate cytidylyltransferase (CDS1), Phosphatidate cytidylyltransferase, mitochondrial (TAM41)
2. CDP-DG(12:0/12:0) + Glycerol 3-phosphate => PGP(12:0/12:0) + Hydrogen Ion + Cytidine monophosphate; enzyme: CDP-diacylglycerol--glycerol-3-phosphate 3-phosphatidyltransferase (PGS1)
3. PGP(12:0/12:0) + Water => Phosphate + PG(12:0/12:0); enzyme: Phosphatidylglycerophosphatase GEP4, mitochondrial (GEP4)
4. PG(12:0/12:0) + CDP-DG(20:1(13Z)/24:1(11Z)) => Cytidine monophosphate + Hydrogen Ion + CL(12:0/12:0/20:1(13Z)/24:1(11Z)); enzyme: Cardiolipin synthase (CRD1)
5. CL(12:0/12:0/20:1(13Z)/24:1(11Z)) => 1-MLCL(0:0/12:0/12:0/20:1(13Z)); enzyme: Cld1p (N1P9W4)
6. 2-MLCL(16:0/16:0/16:0/0:0) => CL(12:0/12:0/20:1(13Z)/24:1(11Z)); enzyme: Taz1p (N1NWI7)

## Proteins
Probable 1-acyl-sn-glycerol-3-phosphate acyltransferase (SLC1, YDL052C, P33333); Glycerol-3-phosphate O-acyltransferase 1 (GPT1, YBL011W, P32784); Glycerol-3-phosphate O-acyltransferase 2 (GPT2, YKR067W, P36148); Lysophospholipid acyltransferase (ALE1, YOR175C, Q08548); CDP-diacylglycerol--glycerol-3-phosphate 3-phosphatidyltransferase (PGS1, YCL004W, P25578); Phosphatidate cytidylyltransferase (CDS1, YBR029C, P38221); Cardiolipin synthase (CRD1, YDL142C, Q07560); Lipase 5 (TGL5, YOR081C, Q12043); Lipase 4 (TGL4, YKR089C, P36165); Phosphatidylglycerophosphatase GEP4, mitochondrial (GEP4, YHR100C, P38812); Taz1p (N1NWI7); Cld1p (N1P9W4); Mitochondrial distribution and morphology protein 35 (MDM35, YKL053C-A, O60200); Mitochondrial distribution and morphology protein 10 (MDM10, YAL010C, P18409); Maintenance of mitochondrial morphology protein 1 (MMM1, YLL006W, P41800); Mitochondrial distribution and morphology protein 34 (MDM34, YGL219C, P53083); Phosphatidate cytidylyltransferase, mitochondrial (TAM41, YGR046W, P53230); Protein UPS1, mitochondrial (UPS1, YLR193C, Q05776); Lysophosphatidic acid:oleoyl-CoA acyltransferase 1 (LOA1, YPR139C, Q06508); Mitochondrial distribution and morphology protein 12 (MDM12, YOL009C, Q92328)

## Metabolites
Coenzyme A; Glycerol 3-phosphate; Pyrophosphate; LPA(16:0/0:0); Cytidine triphosphate; Palmityl-CoA; Dihydroxyacetone phosphate; Cytidine monophosphate; NADPH; NADP; hexadec-2-enoyl-CoA; palmitoyl-CoA; hydron; water; phosphate; PA(16:0/16:1(9Z)); CL(12:0/12:0/20:1(13Z)/24:1(11Z)); 1-MLCL(0:0/12:0/12:0/20:1(13Z)); 2-MLCL(16:0/16:0/16:0/0:0); CDP-DG(12:0/12:0); CDP-DG(20:1(13Z)/24:1(11Z)); PA(12:0/12:0); PG(12:0/12:0); Glycerone phosphate; PGP(12:0/12:0)

Pathway: Cardiolipin Biosynthesis CL(12:0/12:0/20:1(13Z)/24:1(11Z)) (PW006082)